Cardiolipin Biosynthesis CL(10:0/a-15:0/16:0/17:0) (SMP0179595)

Organism: Homo sapiens
Category: Metabolite Pathway / Metabolic

Summary
Cardiolipin (CL) is an important component of the inner mitochondrial membrane where it constitutes about 20% of the total lipid composition. It is essential for the optimal function of numerous enzymes that are involved in mitochondrial energy metabolism (Wikipedia). Cardiolipin biosynthesis occurs mainly in the mitochondria, but there also exists an alternative synthesis route for CDP-diacylglycerol that takes place in the endoplasmic reticulum. This second route may supplement this pathway. All membrane-localized enzymes are coloured dark green in the image. First, dihydroxyacetone phosphate (or glycerone phosphate) from glycolysis is used by the cytosolic enzyme glycerol-3-phosphate dehydrogenase [NAD(+)] to synthesize sn-glycerol 3-phosphate. Second, the mitochondrial outer membrane enzyme glycerol-3-phosphate acyltransferase esterifies an acyl-group to the sn-1 position of sn-glycerol 3-phosphate to form 1-acyl-sn-glycerol 3-phosphate (lysophosphatidic acid or LPA). Third, the enzyme 1-acyl-sn-glycerol-3-phosphate acyltransferase converts LPA into phosphatidic acid (PA or 1,2-diacyl-sn-glycerol 3-phosphate) by esterifying an acyl-group to the sn-2 position of the glycerol backbone. PA is then transferred to the inner mitochondrial membrane to continue cardiolipin synthesis. Fourth, magnesium-dependent phosphatidate cytidylyltransferase catalyzes the conversion of PA into CDP-diacylglycerol. Fifth, CDP-diacylglycerol--glycerol-3-phosphate 3-phosphatidyltransferase synthesizes phosphatidylglycerophosphate (PGP). Sixth, phosphatidylglycerophosphatase and protein-tyrosine phosphatase dephosphorylates PGP to form phosphatidylglycerol (PG). Last, cardiolipin synthase catalyzes the synthesis of cardiolipin by transferring a phosphatidyl group from a second CDP-diacylglycerol to PG. It requires a divalent metal cation cofactor.

Proteins
Glycerol-3-phosphate dehydrogenase [NAD(+)], cytoplasmic (GPD1, P21695); 1-Acyl-sn-glycerol-3-phosphate acyltransferase epsilon (AGPAT5, Q9NUQ2); Phosphatidate cytidylyltransferase 2 (CDS2, O95674); CDP-diacylglycerol--glycerol-3-phosphate 3-phosphatidyltransferase, mitochondrial (PGS1, Q32NB8); Phosphatidylglycerophosphatase and protein-tyrosine phosphatase 1 (PTPMT1, Q8WUK0); Cardiolipin synthase (CRLS1, Q9UJA2); Glycerol-3-phosphate acyltransferase

Genes in the diagram
GPAM

Metabolites
Anteisopentadecanoyl-CoA; Coenzyme A; Cytidine monophosphate; Cytidine triphosphate; Decanoyl-CoA; Dihydroxyacetone phosphate; Glycerol 3-phosphate; Hydrogen Ion; LysoPA(10:0/0:0); NAD; NADH; PA(10:0/a-15:0); PG(16:0/16:0); Phosphate; Pyrophosphate; Water

Reactions among these elements
1. Dihydroxyacetone phosphate + NADH => Glycerol 3-phosphate + NAD; enzyme: Glycerol-3-phosphate dehydrogenase [NAD(+)], cytoplasmic (GPD1)
2. Decanoyl-CoA + Glycerol 3-phosphate => Coenzyme A + LysoPA(10:0/0:0); enzyme: Glycerol-3-phosphate acyltransferase (GPAM), glycerol-3-phosphate acyltransferase
3. LysoPA(10:0/0:0) + Anteisopentadecanoyl-CoA => Coenzyme A + PA(10:0/a-15:0); enzyme: 1-Acyl-sn-glycerol-3-phosphate acyltransferase epsilon

References
PMID 16678169, PMID 21173190, PMID 22409430, PMID 16460752, PMID 24549054, PMID 7772607, PMID 14702039, PMID 17974005